GCA_000010425.1 (dienerlab/2026_strain_course): adenosine deoxyribonucleotides de novo biosynthesis II
Organism: an organism or community that the file does not name
4 reactions and 1 gene.

reaction | equation | compartment | EC | gene rule | PMID
Anaerobic Adenosine desoxribonucleotide-triphosphate reductase | H+ + ATP + Formate => H2O + CO2 + dATP | cytosol | 1.1.98.6 | AP009256_1_1263 | -
Anaerobic Cytosine desoxribonucleotide-triphosphate reductase | H+ + Formate + CTP => H2O + CO2 + dCTP | cytosol | 1.1.98.6 | AP009256_1_1263 | -
Anaerobic Guanine desoxribonucleotide-triphosphate reductase | H+ + Formate + GTP => H2O + CO2 + dGTP | cytosol | 1.1.98.6 | AP009256_1_1263 | -
Anaerobic Uridine desoxribonucleotide-triphosphate reductase | H+ + Formate + UTP => H2O + CO2 + dUTP | cytosol | 1.1.98.6 | AP009256_1_1263 | -